Beta-alanine metabolism in Escherichia coli B354
Subsystem of AGORA2 Escherichia coli B354, a genome-scale metabolic model of Escherichia coli B354, version 2.01. It holds 8 reactions and 21 genes.

reaction | equation | compartment | EC | gene rule | PMID
Aminobutyraldehyde Dehydrogenase | 4-Aminobutanal + H2O + NAD+ => 4-Aminobutanoate + 2 H+ + NADH | cytosol | 1.2.1.-, 1.2.1.19, 1.2.1.3 | (WP_000115948.1 or WP_000153502.1 or WP_001075701.1 or WP_001065575.1 or WP_000183978.1) or ECEG_RS13325 or (ECEG_RS02885 or WP_001289165.1 or WP_000799961.1) or ECEG_RS13440 | -
4-Aminobutyraldehyde:nad[c]+ oxidoreductase | 4-Aminobutanal + H2O + NADP+ <=> 4-Aminobutanoate + 2 H+ + NADPH | cytosol | 1.2.1.3 | WP_001065575.1 or WP_001075701.1 or WP_000183978.1 or WP_000153502.1 or WP_000115948.1 | -
Aspartate 1-Decarboxylase | L-aspartate + H+ => beta-alanine + CO2 | cytosol | 4.1.1.11, 4.1.1.15 | 550677.3.519.peg | -
beta-Alanyl-N(pai)-methyl-L-histidine hydrolase | Anserine + H2O <=> 3-Methylhistidine + beta-alanine | cytosol | - | WP_000444561.1 | -
N-(D-1-carboxyethyl)-beta-alanine:NAD+ oxidoreductase(beta-alanine-forming) | beta-Alanopine + H2O + NAD+ <=> beta-alanine + H+ + NADH + Pyruvate | cytosol | - | WP_000781809.1 or WP_000624375.1 or ECEG_RS06970 or ECEG_RS19900 | -
N-Acetyl-beta-alanine amidohydrolase | H2O + N-Acetyl-beta-alanine <=> Acetate + beta-alanine | cytosol | - | ECEG_RS16765 or WP_000271153.1 or WP_001308977.1 | -
beta-Alanyl-CoA cmmonia-lyase | beta-Alanyl-CoA <=> H+ + Ammonium + acryloyl-CoA(4-) | cytosol | - | WP_001230090.1 or ECEG_RS00230 | -
Beta-Aminopropion Aldehyde:NAD+ Oxidoreductase | beta-Aminopropion aldehyde + H2O + NAD+ => beta-alanine + 2 H+ + NADH | cytosol | - | (WP_000115948.1 or WP_001075701.1 or WP_001065575.1 or WP_000183978.1 or WP_000153502.1) or ECEG_RS13440 | -